# Alanine, aspartate and glutamate metabolism - Serratia sp. AS13
KEGG pathway sra00250
Organism: Serratia sp. AS13 (Prokaryotes > Bacteria > Enterobacteria > Serratia)
The steps and any description are KEGG's general ones. This genome's genes are matched to them by orthology.
Class: Metabolism > Amino acid metabolism

[GABA (gamma-Aminobutyrate) shunt (module M00027, partly present)]
(1) L-Glutamate => 4-Aminobutanoate. Reaction R00261. No gene is listed for this step.
(2) 4-Aminobutanoate <=> Succinate semialdehyde. 4-Aminobutanoate + 2-Oxoglutarate <=> Succinate semialdehyde + L-Glutamate (R01648, EC 2.6.1.19). Catalysed by 4-aminobutyrate aminotransferase: SerAS13_4415.
(3) Succinate semialdehyde => Succinate. Succinate semialdehyde + NAD+ + H2O <=> Succinate + NADH + H+ (R00713, EC 1.2.1.16). Catalysed by succinate-semialdehyde dehydrogenase / glutarate-semialdehyde dehydrogenase: SerAS13_1332, SerAS13_2547, SerAS13_3171, SerAS13_4414. Alternatively: Succinate semialdehyde + NADP+ + H2O <=> Succinate + NADPH + H+ (R00714, EC 1.2.1.16, 1.2.1.79). Catalysed by succinate-semialdehyde dehydrogenase / glutarate-semialdehyde dehydrogenase: SerAS13_1332, SerAS13_2547, SerAS13_3171, SerAS13_4414.

[Further reactions]
  L-Glutamate <=> Ammonia + 2-Oxoglutarate. L-Glutamate + NAD+ + H2O <=> 2-Oxoglutarate + Ammonia + NADH + H+ (R00243, EC 1.4.1.3). Catalysed by glutamate dehydrogenase (NAD(P)+): SerAS13_2455.
  L-Glutamate <=> Ammonia + 2-Oxoglutarate. L-Glutamate + NADP+ + H2O <=> 2-Oxoglutarate + Ammonia + NADPH + H+ (R00248, EC 1.4.1.13, 1.4.1.3, 1.4.1.4). Catalysed by glutamate dehydrogenase (NAD(P)+): SerAS13_2455; glutamate dehydrogenase (NADP+): SerAS13_4794; glutamate synthase (NADPH) large chain: SerAS13_4450; glutamate synthase (NADPH) small chain: SerAS13_4451.
  L-Glutamine + 2-Oxoglutarate => L-Glutamate. 2 L-Glutamate + NADP+ <=> L-Glutamine + 2-Oxoglutarate + NADPH + H+ (R00114, EC 1.4.1.13). Catalysed by glutamate synthase (NADPH) large chain: SerAS13_4450; glutamate synthase (NADPH) small chain: SerAS13_4451.
  L-Glutamate => L-Glutamine. ATP + L-Glutamate + Ammonia <=> ADP + Orthophosphate + L-Glutamine (R00253, EC 6.3.1.2). Catalysed by glutamine synthetase: SerAS13_4967.
  L-Glutamine => Ammonia + L-Glutamate. L-Glutamine + H2O <=> L-Glutamate + Ammonia (R00256, EC 3.5.1.2, 6.3.5.5). Catalysed by glutaminase: SerAS13_4243; carbamoyl-phosphate synthase large subunit: SerAS13_0648; carbamoyl-phosphate synthase small subunit: SerAS13_0647.
  L-Glutamine => Carbamoyl phosphate. 2 ATP + L-Glutamine + HCO3- + H2O <=> 2 ADP + Orthophosphate + L-Glutamate + Carbamoyl phosphate (R00575, EC 6.3.5.5). Catalysed by carbamoyl-phosphate synthase large subunit: SerAS13_0648; carbamoyl-phosphate synthase small subunit: SerAS13_0647.
  2-Oxoglutaramate => 2-Oxoglutarate. 2-Oxoglutaramate + H2O <=> 2-Oxoglutarate + Ammonia (R00269, EC 3.5.1.3). Catalysed by omega-amidase: SerAS13_0864, SerAS13_4278.
  L-Glutamine => D-Glucosamine 6-phosphate. L-Glutamine + D-Fructose 6-phosphate <=> L-Glutamate + D-Glucosamine 6-phosphate (R00768, EC 2.6.1.16). Catalysed by glutamine---fructose-6-phosphate transaminase (isomerizing): SerAS13_5007.
  L-Glutamine => 5-Phosphoribosylamine. 5-Phosphoribosylamine + Diphosphate + L-Glutamate <=> L-Glutamine + 5-Phospho-alpha-D-ribose 1-diphosphate + H2O (R01072, EC 2.4.2.14). Catalysed by amidophosphoribosyltransferase: SerAS13_3528.
  (S)-1-Pyrroline-5-carboxylate <=> L-Glutamate. (S)-1-Pyrroline-5-carboxylate + NAD+ + 2 H2O <=> L-Glutamate + NADH + H+ (R00707, EC 1.2.1.88). Catalysed by RHH-type transcriptional regulator, proline utilization regulon repressor / proline dehydrogenase / delta 1-pyrroline-5-carboxylate dehydrogenase: SerAS13_3015.
  (S)-1-Pyrroline-5-carboxylate <=> L-Glutamate. (S)-1-Pyrroline-5-carboxylate + NADP+ + 2 H2O <=> L-Glutamate + NADPH + H+ (R00708, EC 1.2.1.88). Catalysed by RHH-type transcriptional regulator, proline utilization regulon repressor / proline dehydrogenase / delta 1-pyrroline-5-carboxylate dehydrogenase: SerAS13_3015.
  L-Alanine <=> Pyruvate. L-Alanine + 2-Oxoglutarate <=> Pyruvate + L-Glutamate (R00258, EC 2.6.1.2). Catalysed by alanine-synthesizing transaminase: SerAS13_3510.
  2-Oxosuccinamate => Oxaloacetate. 2-Oxosuccinamate + H2O <=> Oxaloacetate + Ammonia (R00348, EC 3.5.1.3). Catalysed by omega-amidase: SerAS13_0864, SerAS13_4278.
  L-Aspartate <=> Oxaloacetate. L-Aspartate + 2-Oxoglutarate <=> Oxaloacetate + L-Glutamate (R00355, EC 2.6.1.1). Catalysed by aspartate aminotransferase: SerAS13_1701.
  L-Aspartate => Oxaloacetate. L-Aspartate + H2O + Oxygen <=> Oxaloacetate + Ammonia + Hydrogen peroxide (R00357, EC 1.4.3.16). Catalysed by L-aspartate oxidase: SerAS13_3869.
  L-Aspartate => L-Asparagine. ATP + L-Aspartate + Ammonia <=> AMP + Diphosphate + L-Asparagine (R00483, EC 6.3.1.1). Catalysed by aspartate--ammonia ligase: SerAS13_4992.
  L-Asparagine => L-Aspartate. L-Asparagine + H2O <=> L-Aspartate + Ammonia (R00485, EC 3.5.1.1). Catalysed by L-asparaginase: SerAS13_1677, SerAS13_2463, SerAS13_2756; L-asparaginase / beta-aspartyl-peptidase: SerAS13_1519.
  L-Aspartate => Fumarate. L-Aspartate <=> Fumarate + Ammonia (R00490, EC 4.3.1.1). Catalysed by aspartate ammonia-lyase: SerAS13_0345.
  L-Aspartate <=> L-Asparagine. ATP + L-Aspartate + L-Glutamine + H2O <=> AMP + Diphosphate + L-Asparagine + L-Glutamate (R00578, EC 6.3.5.4). Catalysed by asparagine synthase (glutamine-hydrolysing): SerAS13_1194.
  L-Aspartate => N6-(1,2-Dicarboxyethyl)-AMP. GTP + IMP + L-Aspartate <=> GDP + Orthophosphate + N6-(1,2-Dicarboxyethyl)-AMP (R01135, EC 6.3.4.4). Catalysed by adenylosuccinate synthase: SerAS13_0375.
  N6-(1,2-Dicarboxyethyl)-AMP => Fumarate. N6-(1,2-Dicarboxyethyl)-AMP <=> Fumarate + AMP (R01083, EC 4.3.2.2). Catalysed by adenylosuccinate lyase: SerAS13_1972.
  L-Aspartate => N-Carbamoyl-L-aspartate. Carbamoyl phosphate + L-Aspartate <=> Orthophosphate + N-Carbamoyl-L-aspartate (R01397, EC 2.1.3.2). Catalysed by aspartate carbamoyltransferase catalytic subunit: SerAS13_0486; aspartate carbamoyltransferase regulatory subunit: SerAS13_0485.
  L-Aspartate => N-(L-Arginino)succinate. ATP + L-Citrulline + L-Aspartate <=> AMP + Diphosphate + N-(L-Arginino)succinate (R01954, EC 6.3.4.5). Catalysed by argininosuccinate synthase: SerAS13_4874.
  N-(L-Arginino)succinate => Fumarate. N-(L-Arginino)succinate <=> Fumarate + L-Arginine (R01086, EC 4.3.2.1). Catalysed by argininosuccinate lyase: SerAS13_4873.
